Pathway: Pentose phosphate pathway - Synechococcus sp. CBW1002
KEGG pathway synz00030
Organism: Synechococcus sp. CBW1002 (Prokaryotes > Bacteria > Cyanobacteriota > Synechococcus)
Genes are placed on KEGG's reference pathway by orthology. The organism may not use every step.
Only part of this genome's gene assignments is listed here.
Class: Metabolism > Carbohydrate metabolism

The pentose phosphate pathway is a process of glucose turnover that produces NADPH as reducing equivalents and pentoses as essential parts of nucleotides. There are two different phases in the pathway. One is irreversible oxidative phase in which glucose-6P is converted to ribulose-5P by oxidative decarboxylation, and NADPH is generated. The other is reversible non-oxidative phase in which phosphorylated sugars are interconverted to generate xylulose-5P, ribulose-5P, and ribose-5P. Phosphoribosyl pyrophosphate (PRPP) formed from ribose-5P is an activated compound used in the biosynthesis of histidine and purine/pyrimidine nucleotides. This pathway map also shows the Entner-Doudoroff pathway where 6-P-gluconate is dehydrated and then cleaved into pyruvate and glyceraldehyde-3P.

## Pentose phosphate pathway, non-oxidative phase, fructose-6P => ribose-5P (module M00007, complete in this genome)
(1) D-Fructose 6-phosphate + D-Glyceraldehyde 3-phosphate <=> D-Erythrose 4-phosphate + D-Xylulose 5-phosphate (R01067, EC 2.2.1.1). Catalysed by transketolase: tkt (H8F24_04495).
(2) D-Erythrose 4-phosphate + D-Fructose 6-phosphate <=> Sedoheptulose 7-phosphate + D-Glyceraldehyde 3-phosphate. Reaction R08575.
(3) Sedoheptulose 7-phosphate + D-Glyceraldehyde 3-phosphate <=> D-Ribose 5-phosphate + D-Xylulose 5-phosphate (R01641, EC 2.2.1.1). Catalysed by transketolase: tkt.
(4) D-Xylulose 5-phosphate <=> D-Ribulose 5-phosphate. Reaction R01529.
(5) D-Ribulose 5-phosphate <=> D-Ribose 5-phosphate. D-Ribose 5-phosphate <=> D-Ribulose 5-phosphate (R01056, EC 5.3.1.6). Catalysed by ribose 5-phosphate isomerase A: rpiA (H8F24_01230).

## Pentose phosphate pathway (Pentose phosphate cycle) (module M00004, partly present)
(1) beta-D-Glucose 6-phosphate => D-Glucono-1,5-lactone 6-phosphate. Reaction R02736 or R10907.
(2) D-Glucono-1,5-lactone 6-phosphate => 6-Phospho-D-gluconate. D-Glucono-1,5-lactone 6-phosphate + H2O <=> 6-Phospho-D-gluconate (R02035, EC 3.1.1.31). Catalysed by 6-phosphogluconolactonase: pgl (H8F24_15735).
(3) 6-Phospho-D-gluconate => D-Ribulose 5-phosphate. 6-Phospho-D-gluconate + NADP+ <=> D-Ribulose 5-phosphate + CO2 + NADPH + H+ (R01528, EC 1.1.1.44). Catalysed by 6-phosphogluconate dehydrogenase: gndA (H8F24_15730). Alternatively: 6-Phospho-D-gluconate + NAD+ <=> D-Ribulose 5-phosphate + CO2 + NADH + H+ (R10221, EC 1.1.1.343). Catalysed by 6-phosphogluconate dehydrogenase: gndA.
(4) D-Ribulose 5-phosphate <=> D-Xylulose 5-phosphate. Reaction R01529.
(5) From the product of step 3: D-Ribulose 5-phosphate <=> D-Ribose 5-phosphate. Reaction R01056 (rpiA), as in step 5 of module M00007.
(6) D-Ribose 5-phosphate + D-Xylulose 5-phosphate <=> Sedoheptulose 7-phosphate + D-Glyceraldehyde 3-phosphate. Reaction R01641 (tkt), as in step 3 of module M00007.
(7) Sedoheptulose 7-phosphate + D-Glyceraldehyde 3-phosphate <=> D-Erythrose 4-phosphate + D-Fructose 6-phosphate. Reaction R08575.
(8) D-Erythrose 4-phosphate + D-Xylulose 5-phosphate <=> D-Fructose 6-phosphate + D-Glyceraldehyde 3-phosphate. Reaction R01067 (tkt), as in step 1 of module M00007.
(9) D-Fructose 6-phosphate <=> alpha-D-Glucose 6-phosphate. Reaction R13199.
(10) alpha-D-Glucose 6-phosphate <=> beta-D-Glucose 6-phosphate. Reaction R02739.

## Further reactions
D-Fructose 1,6-bisphosphate <=> D-Glyceraldehyde 3-phosphate. D-Fructose 1,6-bisphosphate <=> Glycerone phosphate + D-Glyceraldehyde 3-phosphate (R01068, EC 4.1.2.13). Catalysed by fructose-bisphosphate aldolase, class I: H8F24_16870; fructose-bisphosphate aldolase, class II: fba (H8F24_17130).
D-Xylulose 5-phosphate => D-Glyceraldehyde 3-phosphate. D-Xylulose 5-phosphate + Orthophosphate <=> Acetyl phosphate + D-Glyceraldehyde 3-phosphate + H2O (R01621, EC 4.1.2.9). Catalysed by xylulose-5-phosphate/fructose-6-phosphate phosphoketolase: H8F24_18660.
D-Fructose 1,6-bisphosphate => D-Fructose 6-phosphate. D-Fructose 1,6-bisphosphate + H2O <=> D-Fructose 6-phosphate + Orthophosphate (R00762, EC 3.1.3.11). Catalysed by fructose-1,6-bisphosphatase II / sedoheptulose-1,7-bisphosphatase: glpX (H8F24_15715).
D-Ribose <=> D-Ribose 5-phosphate. ATP + D-Ribose <=> ADP + D-Ribose 5-phosphate (R01051, EC 2.7.1.15). Catalysed by ribokinase: H8F24_18495.
2-Deoxy-D-ribose 5-phosphate <=> D-Glyceraldehyde 3-phosphate. 2-Deoxy-D-ribose 5-phosphate <=> D-Glyceraldehyde 3-phosphate + Acetaldehyde (R01066, EC 4.1.2.4). Catalysed by deoxyribose-phosphate aldolase: deoC (H8F24_13225).
Deoxyribose <=> 2-Deoxy-D-ribose 5-phosphate. 2-Deoxy-D-ribose 5-phosphate + ADP <=> Deoxyribose + ATP (R02750, EC 2.7.1.15). Catalysed by ribokinase: H8F24_18495.

## Modules complete in this genome
Pentose phosphate pathway, non-oxidative phase, fructose-6P => ribose-5P (M00007)
